One subsystem of AGORA 1.03 Ruminococcus bicirculans 80/3, a genome-scale metabolic model of Ruminococcus bicirculans 80/3: 8 reactions and 4 genes.

- Arabinotriose + 2 H2O -> 3 L-arabinose in the extracellular space. arabinotriose arabinosidase, encoded by 1160721.6.peg.2543 or 1160721.6.peg.1925.
- beta-glucans + 199999 H2O -> 200000 D-glucose in the extracellular space. beta-glucan degradation, assumed extracellular, no gene assigned.
- H2O + mannotriose (beta-1,4) <-> D-Galactose + Melibiose in the cytosol. Alpha-galactosidase (EC 3.2.1.22), encoded by 1160721.6.peg.2322 or 1160721.6.peg.1845.
- H2O + Stachyose <-> D-Galactose + Raffinose in the cytosol. a-galactosidase (stachyose), encoded by 1160721.6.peg.2322 or 1160721.6.peg.1845.
- H2O + Raffinose -> D-Galactose + Sucrose in the cytosol. Raffinose galactohydrolase (EC 3.2.1, 3.2.1.22), encoded by 1160721.6.peg.2322 or 1160721.6.peg.1845.
- H2O + Melibiose -> D-Galactose + D-glucose in the cytosol. a-galactosidase (melibiose) (EC 3.2.1.22), encoded by 1160721.6.peg.2322 or 1160721.6.peg.1845.
- 139 H2O + Alpha-mannan, yeast, has a MW of about 25000 (PMID: 5461381), equals ~ 140 mannose units. ID according to iMM904 -> 140 D-Mannose in the extracellular space. Alpha-mannan degradation, extracellular, no gene assigned.
- 1133 H2O + Xyluglucan, PMID:16663672, Fry SC 1989. 600 glc_D, 360 xyl_D, 108 gal, 60 fuc_L, 6 arab_L -> 6 L-arabinose + 60 L-fucose + 108 D-Galactose + 600 D-glucose + 360 aldehydo-D-xylose in the extracellular space. Xyluglucan degradation, gut microbiota specific, no gene assigned.

Genes: 1160721.6.peg.2543, 1160721.6.peg.1925, 1160721.6.peg.2322, 1160721.6.peg.1845

Subsystem: Plant polysaccharide degradation